iJO1366 (opencobra/m_model_collection): tRNA charging
Organism: Escherichia coli str. K-12 substr. MG1655
22 reactions and 24 genes.
The model file names no subsystems; reactions are grouped by the subsystem or pathway that their identifiers have in BiGG, VMH, KEGG or MetaCyc, so a group may be only a fragment of its pathway.

reaction | equation | compartment | EC | gene rule | PMID
ALATRS: Alanyl-tRNA synthetase | tRNA(Ala) + ATP + L-Alanine -> Diphosphate + L-Alanyl-tRNA(Ala) + AMP | cytoplasm | 6.1.1.7 | alaS | -
ARGTRS: Arginyl-tRNA synthetase | L-Arginine + ATP + tRNA(Arg) -> Diphosphate + L-Arginyl-tRNA(Arg) + AMP | cytoplasm | 6.1.1.19 | argS | -
ASNTRS: Asparaginyl-tRNA synthetase | L-Asparagine + tRNA(Asn) + ATP -> Diphosphate + L-Asparaginyl-tRNA(Asn) + AMP | cytoplasm | 6.1.1.22 | asnS | -
ASPTRS: Aspartyl-tRNA synthetase | tRNA(Asp) + ATP + L-Aspartate -> L-Aspartyl-tRNA(Asp) + Diphosphate + AMP | cytoplasm | 6.1.1.12, 6.1.1.23 | aspS | -
CYSTRS: Cysteinyl-tRNA synthetase | tRNA(Cys) + ATP + L-Cysteine -> Diphosphate + L-Cysteinyl-tRNA(Cys) + AMP | cytoplasm | 6.1.1.15, 6.1.1.16 | cysS | -
GLNTRS: Glutaminyl-tRNA synthetase | tRNA(Gln) + ATP + L-Glutamine -> Diphosphate + L-Glutaminyl-tRNA(Gln) + AMP | cytoplasm | 6.1.1.18 | glnS | -
GLYTRS: Glycyl-tRNA synthetase | tRNA(Gly) + ATP + Glycine -> Diphosphate + Glycyl-tRNA(Gly) + AMP | cytoplasm | 6.1.1.14 | glyS and glyQ | -
HISTRS: Histidyl-tRNA synthetase | ATP + tRNA(His) + L-Histidine -> L-Histidyl-tRNA(His) + Diphosphate + AMP | cytoplasm | 6.1.1.21 | hisS | -
ILETRS: Isoleucyl-tRNA synthetase | ATP + tRNA(Ile) + L-Isoleucine -> L-Isoleucyl-tRNA(Ile) + Diphosphate + AMP | cytoplasm | 6.1.1.5 | ileS | -
LEUTRS: Leucyl-tRNA synthetase | L-Leucine + tRNA(Leu) + ATP -> Diphosphate + L-Leucyl-tRNA(Leu) + AMP | cytoplasm | 6.1.1.4 | leuS | -
LYSTRS: Lysyl-tRNA synthetase | L-Lysine + ATP + tRNA(Lys) -> Diphosphate + L-Lysine-tRNA (Lys) + AMP | cytoplasm | 6.1.1.6 | lysU or lysS | -
METTRS: Methionyl-tRNA synthetase | tRNA(Met) + L-Methionine + ATP -> Diphosphate + L-Methionyl-tRNA (Met) + AMP | cytoplasm | 6.1.1.10 | metG | -
FMETTRS: Methionyl-tRNA formyltransferase | L-Methionyl-tRNA (Met) + 10-Formyltetrahydrofolate -> H+ + N-Formylmethionyl-tRNA + 5,6,7,8-Tetrahydrofolate | cytoplasm | 2.1.2.9 | fmt | -
PHETRS: Phenylalanyl-tRNA synthetase | tRNA(Phe) + ATP + L-Phenylalanine -> Diphosphate + L-Phenylalanyl-tRNA(Phe) + AMP | cytoplasm | 6.1.1.20 | pheT and pheS | -
PROTRS: Prolyl-tRNA synthetase | L-Proline + tRNA(Pro) + ATP -> Diphosphate + L-Prolyl-tRNA(Pro) + AMP | cytoplasm | 6.1.1.15 | proS | -
SERTRS: Seryl-tRNA synthetase | L-Serine + tRNA(Ser) + ATP -> Diphosphate + L-Seryl-tRNA(Ser) + AMP | cytoplasm | 6.1.1.11 | serS | -
SERTRS2: Seryl-tRNA synthetase (selenocystein) | L-Serine + tRNA(SeCys) + ATP -> Diphosphate + L-Seryl-tRNA(Sec) + AMP | cytoplasm | 6.1.1.11 | serS | -
SELCYSS: selenocysteine synthase | Selenophosphate + L-Seryl-tRNA(Sec) -> Phosphate + H+ + L-Selenocysteinyl-tRNA(Sec) | cytoplasm | 2.9.1.1 | selA | -
THRTRS: Threonyl-tRNA synthetase | L-Threonine + ATP + tRNA(Thr) -> Diphosphate + L-Threonyl-tRNA(Thr) + AMP | cytoplasm | 6.1.1.3 | thrS | -
TRPTRS: Tryptophanyl-tRNA synthetase | tRNA(Trp) + ATP + L-Tryptophan -> Diphosphate + L-Tryptophanyl-tRNA(Trp) + AMP | cytoplasm | 6.1.1.2 | trpS | -
TYRTRS: tyrosyl-tRNA synthetase | tRNA(Tyr) + ATP + L-Tyrosine -> Diphosphate + L-Tyrosyl-tRNA(Tyr) + AMP | cytoplasm | 6.1.1.1 | tyrS | -
VALTRS: Valyl-tRNA synthetase | tRNA(Val) + ATP + L-Valine -> Diphosphate + L-Valyl-tRNA(Val) + AMP | cytoplasm | 6.1.1.9 | valS | -